Organism: Homo sapiens
Category: Metabolic

Reactions and transport
1. NADH + Dihydroxyacetone phosphate + Hydrogen Ion => NAD + Glycerol 3-phosphate; enzyme: Glycerol-3-phosphate dehydrogenase [NAD(+)], cytoplasmic (GPD1)
2. Isodocosanoyl-CoA + Glycerol 3-phosphate => Coenzyme A + LPA(i-22:0/0:0); enzyme: Glycerol-3-phosphate acyltransferase 1, mitochondrial (GPAM)
3. Eicosanoyl-CoA + LPA(i-22:0/0:0) => Coenzyme A + PA(i-22:0/20:0); enzyme: 1-acyl-sn-glycerol-3-phosphate acyltransferase alpha (AGPAT1)
4. Water + PA(i-22:0/20:0) => DG(i-22:0/20:0/0:0) + Phosphate; enzyme: Phosphatidate phosphatase LPIN1 (LPIN1)
5. DG(i-22:0/20:0/0:0) + Isohexadecanoyl-CoA => Coenzyme A + TG(i-22:0/20:0/i-16:0); enzyme: Diacylglycerol O-acyltransferase 1 (DGAT1)

Linked pathways
Glycolysis via Dihydroxyacetone phosphate

Proteins
Glycerol-3-phosphate acyltransferase 1, mitochondrial (GPAM, Q9HCL2); Glycerol-3-phosphate dehydrogenase [NAD(+)], cytoplasmic (GPD1, P21695); 1-acyl-sn-glycerol-3-phosphate acyltransferase alpha (AGPAT1, Q99943); Diacylglycerol O-acyltransferase 1 (DGAT1, O75907); Phosphatidate phosphatase LPIN1 (LPIN1, Q14693)

Metabolites
Coenzyme A; DG(i-22:0/20:0/0:0); Dihydroxyacetone phosphate; Eicosanoyl-CoA; Glycerol 3-phosphate; Hydrogen Ion; Isodocosanoyl-CoA; Isohexadecanoyl-CoA; LPA(i-22:0/0:0); NAD; NADH; PA(i-22:0/20:0); Phosphate; TG(i-22:0/20:0/i-16:0); Water

Description
A triglyceride (TG, triacylglycerol, TAG, or triacylglyceride) is an ester derived from glycerol and three fatty acids. Triglycerides are the main constituents of body fat in humans and other animals, as well as vegetable fat. They are also present in the blood to enable the bidirectional transference of adipose fat and blood glucose from the liver, and are a major component of human skin oils. (Wikipedia) De novo biosynthesis of triglycerides is also known as the phosphatidic acid pathway, and it is mainly associated with the liver and adipose tissue. All membrane-localized enzymes are coloured dark green in the image. First, dihydroxyacetone phosphate (or glycerone phosphate) from glycolysis is used by the cytosolic enzyme glycerol-3-phosphate dehydrogenase [NAD(+)] to synthesize sn-glycerol 3-phosphate. Second, the mitochondrial outer membrane enzyme glycerol-3-phosphate acyltransferase esterifies an acyl-group to the sn-1 position of sn-glycerol 3-phosphate to form 1-acyl-sn-glycerol 3-phosphate (lysophosphatidic acid or LPA). The next three steps are localized to the endoplasmic reticulum membrane. The enzyme 1-acyl-sn-glycerol-3-phosphate acyltransferase converts LPA into phosphatidic acid (1,2-diacyl-sn-glycerol 3-phosphate) by esterifying an acyl-group to the sn-2 position of the glycerol backbone. Next, magnesium-dependent phosphatidate phosphatase catalyzes the conversion of phosphatidic acid into diacylglycerol. Last, the enzyme diacylglycerol O-acyltransferase synthesizes triacylglycerol from diacylglycerol and a fatty acyl-CoA.

References
PMID 18238778, PMID 21873652, PMID 16214399, PMID 8944226, PMID 24549054, PMID 7772607, PMID 14702039, PMID 17974005

Pathway: De Novo Triacylglycerol Biosynthesis TG(i-22:0/20:0/i-16:0) (SMP0041862, PW042766)